Biotin metabolism in Bacteroides ovatus CL02T12C04
Subsystem of AGORA2 Bacteroides ovatus CL02T12C04, a genome-scale metabolic model of Bacteroides ovatus CL02T12C04, version 2.01. It holds 17 reactions and 9 genes.

1. 8-amino-7-oxononanoate synthase (AOXSr), EC 2.3.1.47
   L-alanine + proton + Pimeloyl-CoA <-> 8-Amino-7-oxononanoate + Carbon dioxide + Coenzyme A  (cytosol)
   MetaNetX MNXR733

2. adenosylmethionine-8-amino-7-oxononanoate transaminase (AMAOTr), EC 2.6.1.62
   8-Amino-7-oxononanoate + S-Adenosyl-L-methionine <-> S-Adenosyl-4-methylthio-2-oxobutanoate + 7,8-Diaminononanoate  (cytosol)
   Genes: 997885.3.3332.peg
   MetaNetX MNXR700

3. dethiobiotin synthase (DBTS), EC 6.3.3.3
   ATP + Carbon dioxide + 7,8-Diaminononanoate -> ADP + Dethiobiotin + 3 proton + hydrogenphosphate  (cytosol)
   Genes: 997885.3.3336.peg
   MetaNetX MNXR1455

4. Biotin synthase (BTS4), EC 2.8.1.6
   S-Adenosyl-L-methionine + Dethiobiotin + Sulfur -> Biotin + 5-Deoxyadenosine + proton + L-methionine  (cytosol)
   Genes: 997885.3.3332.peg
   MetaNetX MNXR81823

5. Biotin-amide amidohydrolase (BAAH)
   Biotin amide + Water <-> Biotin + Ammonium  (cytosol)
   Genes: HMPREF1069_RS21480 or WP_004322336.1

6. biotin-carboxyl-carrier-protein:carbon-dioxide ligase (ADP-forming) (BTNCLi)
   Holocarboxylase (biotin covalent bound to Lys residue of apoC) + ATP + Bicarbonate -> ADP + Carboxybiotin-carboxyl-carrier protein + proton + hydrogenphosphate  (cytosol)
   Genes: (HMPREF1069_RS17975 or HMPREF1069_RS15870) and (HMPREF1069_RS17970 or HMPREF1069_RS15875) and unknown genes

7. Biotinidase (Biotin) (BTND1), EC 3.5.1.12
   Biocytin + Water -> Biotin + L-lysine  (cytosol)
   Genes: WP_004322336.1 or HMPREF1069_RS21480
   MetaNetX MNXR96331

8. Malonyl-CoA methyltransferase BioC (MALCOAMT), EC 2.1.1.197
   S-Adenosyl-L-methionine + Malonyl-CoA -> S-Adenosyl-L-homocysteine + Malonyl-CoA methyl ester  (cytosol)

9. Malonyl-CoA condensation catalyzed by FabH (MALCOACD)
   proton + Malonyl-[acyl-carrier protein] + Malonyl-CoA methyl ester -> 3-ketoglutaryl-ACP methyl ester + Carbon dioxide + Coenzyme A  (cytosol)

10. 3-ketoacyl-ACP-reductase (FabG) (3OAACPR1)
   3-ketoglutaryl-ACP methyl ester + proton + Nicotinamide adenine dinucleotide phosphate - reduced -> 3-hydroxyglutaryl-ACP methyl ester + Nicotinamide adenine dinucleotide phosphate  (cytosol)

11. 3-hydroxyacyl-ACP-dehydratase (FabZ) (3HACPR1)
   3-hydroxyglutaryl-ACP methyl ester -> Enoylglutaryl-ACP methyl ester + Water  (cytosol)

12. Enoyl-ACP-reductase (FabI) (EACPR1)
   Enoylglutaryl-ACP methyl ester + proton + Nicotinamide adenine dinucleotide phosphate - reduced -> Glutaryl-ACP methyl ester + Nicotinamide adenine dinucleotide phosphate  (cytosol)

13. Glutaryl-ACP condensation catalyzed by FabB or FabF (GACPCD)
   Glutaryl-ACP methyl ester + proton + Malonyl-[acyl-carrier protein] -> 3-ketopimeloyl-ACP methyl ester + acyl carrier protein + Carbon dioxide  (cytosol)

14. 3-ketoacyl-ACP-reductase (FabG) (3OAACPR2)
   3-ketopimeloyl-ACP methyl ester + proton + Nicotinamide adenine dinucleotide phosphate - reduced -> 3-hydroxypimeloyl-ACP methyl ester + Nicotinamide adenine dinucleotide phosphate  (cytosol)

15. 3-hydroxyacyl-ACP-dehydratase (FabZ) (3HACPR2)
   3-hydroxypimeloyl-ACP methyl ester -> Enoylpimeloyl-ACP methyl ester + Water  (cytosol)

16. Enoyl-ACP-reductase (FabI) (EACPR2)
   Enoylpimeloyl-ACP methyl ester + proton + Nicotinamide adenine dinucleotide phosphate - reduced -> Nicotinamide adenine dinucleotide phosphate + Pimeloyl-ACP methyl ester  (cytosol)

17. Cleavage of ester from pimeloyl-ACP methyl ester (BioH) (PMACPME), EC 3.1.1.85
   Water + Pimeloyl-ACP methyl ester -> proton + methanol + Pimeloyl-ACP  (cytosol)
   Genes: 997885.3.3334_7.peg